# Inositol phosphate metabolism - Salinibacterium sp. UTAS2018
KEGG pathway sala00562
Organism: Salinibacterium sp. UTAS2018 (Prokaryotes > Bacteria > Actinomycetota > Salinibacterium)
Projected from a reference pathway through KEGG orthologs, so not all of it need apply to this organism.
Only part of this genome's gene assignments is listed here.
Class: Metabolism > Carbohydrate metabolism

## Reactions
3-Oxopropanoate => Acetyl-CoA. 3-Oxopropanoate + CoA + NAD+ <=> Acetyl-CoA + CO2 + NADH + H+ (R00705, EC 1.2.1.18, 1.2.1.27). Catalysed by malonate-semialdehyde dehydrogenase (acetylating) / methylmalonate-semialdehyde dehydrogenase: ESZ53_13365.
3-Oxopropanoate => Acetyl-CoA. 3-Oxopropanoate + CoA + NADP+ <=> Acetyl-CoA + CO2 + NADPH + H+ (R00706, EC 1.2.1.18). Catalysed by malonate-semialdehyde dehydrogenase (acetylating) / methylmalonate-semialdehyde dehydrogenase: ESZ53_13365.
Glycerone phosphate => D-Glyceraldehyde 3-phosphate. D-Glyceraldehyde 3-phosphate <=> Glycerone phosphate (R01015, EC 5.3.1.1). Catalysed by triosephosphate isomerase (TIM): ESZ53_02715.
